Organism: Caenorhabditis elegans
Category: Metabolic

Summary:
A triglyceride (TG, triacylglycerol, TAG, or triacylglyceride) is an ester derived from glycerol and three fatty acids. Triglycerides are the main constituents of body fat in humans and other animals, as well as vegetable fat (Wikipedia). De novo biosynthesis of triglycerides is also known as the phosphatidic acid pathway. All membrane-localized enzymes are coloured dark green in the image. First, dihydroxyacetone phosphate (or glycerone phosphate) from glycolysis is used by the cytoplasmic enzyme glycerol-3-phosphate dehydrogenase [NAD(+)] to synthesize sn-glycerol 3-phosphate. Second, the mitochondrial outer membrane enzyme glycerol-3-phosphate acyltransferase esterifies an acyl-group to the sn-1 position of sn-glycerol 3-phosphate to form 1-acyl-sn-glycerol 3-phosphate (lysophosphatidic acid or LPA). The next three steps are localized to the endoplasmic reticulum membrane. The enzyme 1-acyl-sn-glycerol-3-phosphate acyltransferase converts LPA into phosphatidic acid (1,2-diacyl-sn-glycerol 3-phosphate) by esterifying an acyl-group to the sn-2 position of the glycerol backbone. Next, phosphatidate phosphatase catalyzes the conversion of phosphatidic acid into diacylglycerol. Last, the enzyme diacylglycerol O-acyltransferase synthesizes triacylglycerol from diacylglycerol and a fatty acyl-CoA.

Proteins:
Probable glycerol-3-phosphate dehydrogenase 2 (gpdh-2, P34517); O-acyltransferase (mboa-2, Q9NCE1); LiPIN (Mammalian lipodystrophy associated) homolog (lpin-1, Q9XXT5); Putative 1-acyl-sn-glycerol-3-phosphate acyltransferase acl-1 (acl-1, Q93841); Probable glycerol-3-phosphate acyltransferase, mitochondrial (acl-6, Q22949)

Metabolites:
Coenzyme A; DG(18:0/18:0/0:0); Dihydroxyacetone phosphate; Eicosapentaenoyl-CoA; Glycerol 3-phosphate; Hydrogen Ion; LPA(18:0/0:0); NAD; NADH; PA(18:0/18:0); Phosphate; Stearoyl-CoA; TG(18:0/18:0/20:5(5Z,8Z,11Z,14Z,17Z)); Water

Reactions and transport:
1. NADH + Dihydroxyacetone phosphate + Hydrogen Ion => NAD + Glycerol 3-phosphate; catalysed by Glycerol-3-phosphate dehydrogenase [NAD(+)], cytoplasmic (gpdh-2)
2. Stearoyl-CoA + Glycerol 3-phosphate => Coenzyme A + LPA(18:0/0:0); catalysed by Probable glycerol-3-phosphate acyltransferase, mitochondrial (acl-6)
3. Transport: LPA(18:0/0:0) [Mitochondrial Outer Membrane] => LPA(18:0/0:0) [Endoplasmic Reticulum Membrane]
4. Stearoyl-CoA + LPA(18:0/0:0) => Coenzyme A + PA(18:0/18:0); catalysed by Putative 1-acyl-sn-glycerol-3-phosphate acyltransferase acl-1 (acl-1)
5. Water + PA(18:0/18:0) => DG(18:0/18:0/0:0) + Phosphate; catalysed by LiPIN (Mammalian lipodystrophy associated) homolog (lpin-1)
6. Eicosapentaenoyl-CoA + DG(18:0/18:0/0:0) => Coenzyme A + TG(18:0/18:0/20:5(5Z,8Z,11Z,14Z,17Z)); catalysed by O-acyltransferase (mboa-2)

Linked pathways:
Glycolysis via Dihydroxyacetone phosphate

Pathway: De Novo Triacylglycerol Biosynthesis TG(18:0/18:0/20:5(5Z,8Z,11Z,14Z,17Z)) (SMP0086051, PW087070)